Leaf33 (apachecolab/GEM-Generation-Pipeline): Purine synthesis
Organism: an organism or community that the file does not name
13 reactions and 10 genes.

- N6-(1,2-Dicarboxyethyl)-AMP <=> AMP + Fumarate in the cytosol. Adenylsuccinate lyase (EC 4.3.2.2), encoded by WP_056426208.1. Rhea 16853, 16854; KEGG R01083; MetaNetX MNXR190613.
- (S)-2-[5-Amino-1-(5-phospho-D-ribosyl)imidazole-4-carboxamido]succinate <=> 5-Amino-1-(5-Phospho-D-ribosyl)imidazole-4-carboxamide + Fumarate in the cytosol. Adenylosuccinate lyase (EC 4.3.2.2), encoded by WP_056426208.1. Rhea 23920, 23921; KEGG R04559; MetaNetX MNXR189171.
- 10-Formyltetrahydrofolate + 5-Amino-1-(5-Phospho-D-ribosyl)imidazole-4-carboxamide <=> 5-Formamido-1-(5-phospho-D-ribosyl)imidazole-4-carboxamide + 5,6,7,8-Tetrahydrofolate in the cytosol. Phosphoribosylaminoimidazolecarboxamide formyltransferase (EC 2.1.2.3), encoded by WP_056421999.1. Rhea 22192, 22193; KEGG R04560; MetaNetX MNXR190625.
- H_2O + IMP <=> 5-Formamido-1-(5-phospho-D-ribosyl)imidazole-4-carboxamide in the cytosol. IMP cyclohydrolase (EC 2.1.2.3, 3.5.4.10), encoded by WP_056421999.1. Rhea 18445, 18446; KEGG R01127; MetaNetX MNXR188247.
- 10-Formyltetrahydrofolate + N1-(5-Phospho-D-ribosyl)glycinamide <=> N2-Formyl-N1-(5-phospho-D-ribosyl)glycinamide + H+ + 5,6,7,8-Tetrahydrofolate in the cytosol. Phosphoribosylglycinamide formyltransferase (EC 2.1.2.2), encoded by WP_056424818.1 or WP_056424824.1. Rhea 15053, 15054; KEGG R04325; MetaNetX MNXR165700.
- ATP + N2-Formyl-N1-(5-phospho-D-ribosyl)glycinamide + L-Glutamine + H_2O => ADP + 2-(Formamido)-N1-(5-phospho-D-ribosyl)acetamidine + L-Glutamate + 2 H+ + Phosphate in the cytosol. Phosphoribosylformylglycinamidine synthase (EC 6.3.5.3), encoded by WP_056425286.1 or WP_056426756.1 or (WP_056425283.1 and WP_056425286.1 and WP_056426756.1). Rhea 17129, 17130; KEGG R04463; MetaNetX MNXR165854.
- ATP + 2-(Formamido)-N1-(5-phospho-D-ribosyl)acetamidine => ADP + 5-amino-1-(5-phospho-D-ribosyl)imidazole + H+ + Phosphate in the cytosol. Phosphoribosylaminoimidazole synthase (EC 6.3.3.1), encoded by WP_056424818.1. Rhea 23032, 23033; KEGG R04208; MetaNetX MNXR108734.
- ATP + N2-Formyl-N1-(5-phospho-D-ribosyl)glycinamide + L-Glutamine + H_2O => ADP + 2-(Formamido)-N1-(5-phospho-D-ribosyl)acetamidine + L-Glutamate + 2 H+ + Phosphate in the cytosol. Phosphoribosylformylglycinamidine synthase (EC 6.3.5.3), encoded by (WP_056425286.1 and WP_056426756.1) or (WP_056425283.1 and WP_056425286.1 and WP_056426756.1). Rhea 17129, 17130; KEGG R04463; MetaNetX MNXR165854.
- L-Glutamine + H_2O + 5-Phospho-alpha-D-ribose 1-diphosphate => L-Glutamate + Diphosphate + 5-Phospho-beta-D-ribosylamine in the cytosol. Glutamine phosphoribosyldiphosphate amidotransferase (EC 2.4.2.14), encoded by WP_056425923.1. Rhea 14905, 14906; KEGG R01072; MetaNetX MNXR188137.
- ATP + Glycine + 5-Phospho-beta-D-ribosylamine <=> ADP + N1-(5-Phospho-D-ribosyl)glycinamide + H+ + Phosphate in the cytosol. Phosphoribosylamine---glycine ligase (EC 6.3.4.13), encoded by WP_056422028.1. KEGG R04144; MetaNetX MNXR188698.
- ATP + Glycine + 5-Phospho-beta-D-ribosylamine <=> ADP + N1-(5-Phospho-D-ribosyl)glycinamide + H+ + Phosphate in the cytosol. Phosphoribosylglycinamide synthase (EC 6.3.4.13), encoded by WP_056422028.1 or WP_056424818.1. KEGG R04144; MetaNetX MNXR188698.
- ATP + Inosine => ADP + H+ + IMP in the cytosol. Insosine kinase (EC 2.7.1.73), no gene assigned. Rhea 21140, 21141; KEGG R01131; MetaNetX MNXR188267.
- 5-amino-1-(5-phospho-D-ribosyl)imidazole-4-carboxylate + L-Aspartate + ATP => (S)-2-[5-Amino-1-(5-phospho-D-ribosyl)imidazole-4-carboxamido]succinate + ADP + H+ + Phosphate in the cytosol. Phosphoribosylaminoimidazolesuccinocarboxamide synthase (EC 6.3.2.6), encoded by WP_056425279.1. Rhea 22628, 22629; KEGG R04591; MetaNetX MNXR192576.

Genes: WP_056426208.1, WP_056421999.1, WP_056424818.1, WP_056424824.1, WP_056425923.1, WP_056422028.1, WP_056425279.1, WP_056425286.1, WP_056426756.1, WP_056425283.1